One subsystem of unknown_taxon_SEED_model (freiburgermsu/CommScores), a genome-scale metabolic model of an organism or community that the file does not name: 22 reactions and 29 genes.
The model file names no subsystems; reactions are grouped by the subsystem or pathway that their identifiers have in BiGG, VMH, KEGG or MetaCyc, so a group may be only a fragment of its pathway.

1. Uroporphyrinogen I carboxy-lyase, EC 4.1.1.37
   4 H+ + UroporphyrinogenI → 4 CO2 + CoproporphyrinogenI  (cytosol)
   Genes: PAg2_S8_assembly.RAST.CDS.4556 or PAg2_S8_assembly.RAST.CDS.4556_mRNA

2. ATP:cob(I)yrinic acid-a,c-diamide Cobeta-adenosyltransferase, EC 2.5.1.17
   ATP + H+ + Cob(I)yrinate diamide → Triphosphate + Adenosyl cobyrinate diamide  (cytosol)
   Genes: PAg2_S8_assembly.RAST.CDS.983 or PAg2_S8_assembly.RAST.CDS.983_mRNA

3. ATP:cob(I)alamin Co-beta-adenosyltransferase, EC 2.5.1.17
   ATP + Cbl ⇌ Calomide + Triphosphate  (cytosol)
   Genes: PAg2_S8_assembly.RAST.CDS.983 or PAg2_S8_assembly.RAST.CDS.983_mRNA

4. 5 aminolevulinate hydro lyase adding 5 aminolevulinate and cyclizing porphobilinogen forming, EC 4.2.1.24
   2 5-Aminolevulinate → 2 H2O + H+ + Porphobilinogen  (cytosol)
   Genes: PAg2_S8_assembly.RAST.CDS.2646 or PAg2_S8_assembly.RAST.CDS.2646_mRNA

5. porphobilinogen 4 2 carboxyethyl 3 carboxymethylpyrrol 2 ylmethyltransferase hydrolysing, EC 2.5.1.61, 4.3.1.8
   H2O + 4 Porphobilinogen → 4 NH3 + Hydroxymethylbilane  (cytosol)
   Genes: PAg2_S8_assembly.RAST.CDS.3001 or PAg2_S8_assembly.RAST.CDS.3001_mRNA

6. Hydroxymethylbilane hydro-lyase(cyclizing), EC 4.2.1.75
   Hydroxymethylbilane ⇌ H2O + UroporphyrinogenIII  (cytosol)
   Genes: PAg2_S8_assembly.RAST.CDS.3000 or PAg2_S8_assembly.RAST.CDS.3000_mRNA

7. Uroporphyrinogen-III carboxy-lyase, EC 4.1.1.37
   4 H+ + UroporphyrinogenIII → 4 CO2 + CoproporphyrinogenIII  (cytosol)
   Genes: PAg2_S8_assembly.RAST.CDS.4556 or PAg2_S8_assembly.RAST.CDS.4556_mRNA

8. coproporphyrinogen III S adenosyl L methionine oxidoreductasedecarboxylating, EC 1.3.98.3, 1.3.99.22
   2 S-Adenosyl-L-methionine + CoproporphyrinogenIII → 2 CO2 + 2 L-Methionine + ProtoporphyrinogenIX + 2 5'-Deoxyadenosine  (cytosol)
   Genes: PAg2_S8_assembly.RAST.CDS.4117 or PAg2_S8_assembly.RAST.CDS.4117_mRNA

9. Coproporphyrinogen:oxygen oxidoreductase(decarboxylating), EC 1.3.3.3
   O2 + 2 H+ + CoproporphyrinogenIII → 2 H2O + 2 CO2 + ProtoporphyrinogenIX  (cytosol)
   Genes: PAg2_S8_assembly.RAST.CDS.3477 or PAg2_S8_assembly.RAST.CDS.3477_mRNA

10. S-Adenosyl-L-methionine:uroporphyrin-III C-methyltransferase, EC 1.3.1.76
   NAD + Precorrin 2 ⇌ NADH + 2 H+ + Sirohydrochlorin  (cytosol)
   Genes: PAg2_S8_assembly.RAST.CDS.2750 or PAg2_S8_assembly.RAST.CDS.4255

11. S-Adenosyl-L-methionine:uroporphyrin-III C-methyltransferase, EC 4.99.1.4
   2 H+ + Siroheme ⇌ Sirohydrochlorin + Fe2+  (cytosol)
   Genes: PAg2_S8_assembly.RAST.CDS.2750 or PAg2_S8_assembly.RAST.CDS.4255

12. Fe(II):oxygen oxidoreductase, EC 1.16.3.1
   O2 + 4 H+ + 4 Fe2+ → 2 H2O + 4 fe3  (cytosol)
   Genes: PAg2_S8_assembly.RAST.CDS.2788 or PAg2_S8_assembly.RAST.CDS.2788_mRNA

13. protoheme ferro lyase protoporphyrin forming, EC 4.99.1.1
   Protoporphyrin + Fe2+ ⇌ Heme + 2 H+  (cytosol)
   Genes: (PAg2_S8_assembly.RAST.CDS.3331 or PAg2_S8_assembly.RAST.CDS.3331_mRNA or PAg2_S8_assembly.RAST.CDS.4004 or PAg2_S8_assembly.RAST.CDS.4004_mRNA) or (PAg2_S8_assembly.RAST.CDS.1181 or PAg2_S8_assembly.RAST.CDS.1181_mRNA)

14. protoheme IX farnesyltransferase, EC 2.5.1.-
   H2O + Heme + Farnesyldiphosphate → PPi + H+ + hemeO  (cytosol)
   Genes: PAg2_S8_assembly.RAST.CDS.3278

15. (S)-4-Amino-5-oxopentanoate 4,5-aminomutase, EC 5.4.3.8
   5-Aminolevulinate ⇌ L-Glutamate1-semialdehyde  (cytosol)
   Genes: PAg2_S8_assembly.RAST.CDS.4509 or PAg2_S8_assembly.RAST.CDS.4509_mRNA

16. ATP:cobinamide Cobeta-adenosyltransferase, EC 2.5.1.17
   ATP + H+ + Cobinamide → Triphosphate + Adenosyl cobinamide  (cytosol)
   Genes: PAg2_S8_assembly.RAST.CDS.983 or PAg2_S8_assembly.RAST.CDS.983_mRNA

17. Adenosyl cobinamide kinase, EC 2.7.1.156
   ATP + Adenosyl cobinamide → ADP + H+ + Adenosyl cobinamide phosphate  (cytosol)
   Genes: PAg2_S8_assembly.RAST.CDS.373

18. Adenosyl cobinamide phosphate guanyltransferase, EC 2.7.7.62
   GTP + Adenosyl cobinamide phosphate → Adenosylcobinamide-GDP + PPi + H+  (cytosol)
   Genes: unknown gene

19. Adenosylcobalamin 5'-phosphate synthase, EC 2.7.8.26
   alpha-Ribazole + Adenosylcobinamide-GDP → H+ + GMP + Calomide  (cytosol)
   Genes: PAg2_S8_assembly.RAST.CDS.3991

20. rxn04413, EC 2.7.1.156
   GTP + Adenosyl cobinamide → GDP + H+ + Adenosyl cobinamide phosphate  (cytosol)
   Genes: PAg2_S8_assembly.RAST.CDS.373

21. Nicotinate nucleotide dimethylbenzimidazole phospho D ribosyltransferase, EC 2.4.2.21
   Nicotinate ribonucleotide + Dimethylbenzimidazole → H+ + Niacin + alpha-Ribazole 5'-phosphate  (cytosol)
   Genes: unknown gene

22. alpha-ribazole 5-phosphate phosphatase, EC 3.1.3.73
   alpha-Ribazole 5'-phosphate + H2O → alpha-Ribazole + Phosphate  (cytosol)
   Genes: unknown gene

Subsystem: Porphyrin and chlorophyll metabolism